Gut microbiome atlas model msp_0113, a genome-scale metabolic model of Blautia producta 2 (metagenomic species pangenome msp_0113): subsystems with one or two reactions
The model file names no subsystems; reactions are grouped by the subsystem or pathway that their identifiers have in BiGG, VMH, KEGG or MetaCyc, so a group may be only a fragment of its pathway.

(aminomethyl)phosphonate degradation
1. Pyrophosphate phosphohydrolase, EC 3.6.1.1
   H2O + PPi → 2 Phosphate + 2 H+  (cytosol)

pyruvate fermentation to acetate and lactate I
1. pyruvate:NAD+ 2-oxidoreductase (CoA-acetylating), EC 1.2.4.1, 1.8.1.4, 2.3.1.12, 1.2.1.51
   NAD + CoA + Pyruvate → NADH + CO2 + Acetyl-CoA  (cytosol)

Taurine and hypotaurine metabolism
1. Acetyl-CoA:orthophosphate acetyltransferase, EC 2.3.1.8
   Phosphate + Acetyl-CoA + H+ ⇌ CoA + Acetylphosphate  (cytosol)
2. ATP:acetate phosphotransferase, EC 2.7.2.1, 2.7.2.15
   ADP + Acetylphosphate → ATP + Acetate + H+  (cytosol)

superoxide radicals degradation
1. Superoxide:superoxide oxidoreductase, EC 1.15.1.1
   2 O2- → O2 + H2O2  (cytosol)

Synthesis and degradation of ketone bodies
1. (S)-3-Hydroxy-3-methylglutaryl-CoA acetoacetate-lyase, EC 4.1.3.4
   HMG-CoA ⇌ Acetyl-CoA + Acetoacetate  (cytosol)
2. Succinyl-CoA:3-oxo-acid CoA-transferase, EC 2.8.3.5
   Succinyl-CoA + Acetoacetate ⇌ Succinate + Acetoacetyl-CoA  (cytosol)

superpathway of chorismate metabolism
1. GTP 7,8-8,9-dihydrolase, EC 3.5.4.16
   H2O + GTP → Formate + H+ + 7,8-Dihydroneopterin 3'-triphosphate  (cytosol)

S-methyl-5-thio-alpha-D-ribose 1-phosphate degradation II
1. O-Acetyl-L-homoserine acetate-lyase (adding methanethiol), EC 2.5.1.49, 4.2.99.10
   MTTL + O-Acetyl-L-homoserine → Acetate + L-Methionine + H+  (cytosol)

beta-Alanine metabolism
1. 3-Oxopropanoate:NAD+ oxidoreductase (decarboxylating,, EC 1.2.1.18, 1.2.1.27
   NAD + CoA + 3-Oxopropanoate → NADH + CO2 + Acetyl-CoA  (cytosol)
2. 3-Oxopropanoate:NADP+ oxidoreductase (decarboxylating,, EC 1.2.1.18
   NADP + CoA + 3-Oxopropanoate → NADPH + CO2 + Acetyl-CoA  (cytosol)

sorbitol biosynthesis II
1. D-Glucose:D-fructose oxidoreductase, EC 1.1.99.28
   D-Glucose + D-Fructose → Gluconolactone + Sorbitol  (cytosol)

glycerol degradation V
1. Phosphoenolpyruvate:glycerone phosphotransferase, EC 2.7.1.121
   Phosphoenolpyruvate + Glycerone → Pyruvate + Glycerone-phosphate  (cytosol)

choline-O-sulfate degradation
1. Choline sulfate sulfohydrolase, EC 3.1.6.6
   H2O + Choline sulfate → Sulfate + H+ + Choline  (cytosol)

Carbon fixation in photosynthetic organisms
1. D-Fructose 6-phosphate:D-glyceraldehyde-3-phosphate glycolaldehyde, EC 2.2.1.1
   D-fructose-6-phosphate + Glyceraldehyde3-phosphate ⇌ D-Xylulose5-phosphate + D-Erythrose4-phosphate  (cytosol)
2. Sedoheptulose 1,7-bisphosphate D-glyceraldehyde-3-phosphate-lyase, EC 4.1.2.13
   Sedoheptulose 1,7-bisphosphate ⇌ Glycerone-phosphate + D-Erythrose4-phosphate  (cytosol)

Fatty acid elongation
1. Palmitoyl-CoA hydrolase, EC 3.1.2.2, 3.1.2.22
   H2O + Palmitoyl-CoA → CoA + H+ + Palmitate  (cytosol)

succinoglycan biosynthesis
1. UDP galactose:undecaprenyl-phosphate galactose phosphotransferase, EC 2.7.8.6
   UDP-galactose + Undecaprenylphosphate ⇌ UMP + alpha-D-Galactosyl-diphosphoundecaprenol  (cytosol)

D-arabinose degradation II
1. D-Arabinose ketol-isomerase, EC 5.3.1.3
   D-Arabinose ⇌ D-Ribulose  (cytosol)

4-hydroxyphenylacetate degradation
1. 4-hydroxy-2-oxo-heptandioate succinate semialdehyde-lyase, EC 4.1.2.-
   4-Hydroxy-2-ketopimelate ⇌ Pyruvate + 4-Oxobutanoate  (cytosol)

L-idonate degradation
1. D-Gluconate:NAD+ 5-oxidoreductase, EC 1.1.1.69
   NADH + H+ + 5-Dehydrogluconate → NAD + GLCN  (cytosol)
2. D-Gluconate:NADP+ 5-oxidoreductase, EC 1.1.1.69
   NADPH + H+ + 5-Dehydrogluconate → NADP + GLCN  (cytosol)

sedoheptulose bisphosphate bypass
1. ATP:Sedoheptulose 7-phosphate 1-phosphotransferase, EC 2.7.1.11
   ATP + Sedoheptulose7-phosphate → ADP + Sedoheptulose 1,7-bisphosphate  (cytosol)

L-lysine biosynthesis I
1. L-Aspartate-4-semialdehyde hydro-lyase (adding pyruvate and, EC 4.2.1.52
   Pyruvate + L-Aspartate4-semialdehyde → 2 H2O + H+ + Dihydrodipicolinate  (cytosol)

Ascorbate and aldarate metabolism
1. 5-Dehydro-4-deoxy-D-glucarate tartronate-semialdehyde-lyase, EC 4.1.2.20
   5-Dehydro-4-deoxy-D-glucarate ⇌ Pyruvate + Tartronate semialdehyde  (cytosol)
2. rxn02346, EC 4.1.2.20
   Pyruvate + Tartronate semialdehyde ⇌ 2-Dehydro-3-deoxy-D-glucarate  (cytosol)

phenylmercury acetate degradation
1. Hg:NADP+ oxidoreductase, EC 1.16.1.1
   NADP + Hg → NADPH + H+ + Hg2+  (cytosol)

Penicillin and cephalosporin biosynthesis
1. Cephalosporin-C acetylhdrolase, EC 3.1.1.41
   H2O + Cephalosporin C → Acetate + H+ + Deacetylcephalosporin C  (cytosol)
2. Penicillin hydrolase, EC 3.5.2.6
   H2O + Penam → H+ + Penicilloic acid  (cytosol)

superpathway of seleno-compound metabolism
1. O3-Acetyl-L-serine acetate-lyase (adding hydrogen sulfide), EC 2.5.1.47
   O-Acetyl-L-serine + Selenide ⇌ Acetate + H+ + Selenocysteine  (cytosol)

D-Arginine and D-ornithine metabolism
1. D-threo-2,4-diaminopentanoate:NADP+ oxidoreductase(phosphorylating), EC 1.2.1.12, 1.4.1.12
   H2O + NADP + 2,4-Diaminopentanoate ⇌ NADPH + NH3 + H+ + 2-Amino-4-oxopentanoate  (cytosol)

enterobacterial common antigen biosynthesis
1. dTDP-4-amino-4,6-dideoxy-D-galactose:2-oxoglutarate aminotransferase, EC 2.6.1.59, 2.6.1.33
   2-Oxoglutarate + dTDP-4-amino-4,6-dideoxy-D-galactose → L-Glutamate + dTDP-4-oxo-6-deoxy-D-glucose  (cytosol)

lactose degradation II
1. 3-Ketolactose galactohydrolase, EC 3.2.1.23
   H2O + 3-Ketolactose → beta-D-Glucose + 3-Keto-beta-D-galactose  (cytosol)

galactitol degradation
1. galactitol-1-phosphate:NAD+ oxidoreductase, EC 1.1.1.251
   NAD + Galactitol 1-phosphate ⇌ NADH + H+ + L-Tagatose 6-phosphate  (cytosol)

Caprolactam degradation
1. 6-Hydroxyhexanoate:NADP+ oxidoreductase, EC 1.1.1.2
   NADPH + H+ + 6-Oxohexanoate → NADP + 6-Hydroxyhexanoate  (cytosol)

Styrene degradation
1. AMID5, EC 3.5.1.4
   H2O + Acrylamide → NH3 + Acrylate  (cytosol)
2. phenylacetonitrile aminohydrolase, EC 3.5.5.1
   NH3 + PACT → 2 H2O + H+ + Benzyl cyanide  (cytosol)

poly(ribitol phosphate) wall teichoic acid biosynthesis I (B. subtilis)
1. UDP-N-acetyl-D-mannosamine:N-acetyl-beta-D-, EC 2.4.1.187
   UDP-N-acetyl-D-mannosamine + Undecaprenyl diphospho N-acetyl-glucosamine ⇌ UDP + N-Acetyl-beta-D-mannosaminyl-1,4-N-acetyl-D- glucosaminyldiphosphoundecaprenol  (cytosol)

Lipopolysaccharide biosynthesis
1. sedoheptulose 7-phosphate isomerase, EC 5.-.-.-
   Sedoheptulose7-phosphate ⇌ D-Glycero-D-manno-heptose7-phosphate  (cytosol)

Butirosin and neomycin biosynthesis
1. FMNH2:NAD+ oxidoreductase, EC 1.5.1.29
   NADH + FMN + H+ → NAD + FMNH2  (cytosol)
2. FMNH2:NADP+ oxidoreductase, EC 1.5.1.29
   NADPH + FMN + H+ → NADP + FMNH2  (cytosol)

Isoflavonoid biosynthesis
1. vestitone:NADP+ oxidoreductase, EC 1.3.1.45
   NADPH + H+ + 2'-Hydroformononetin ⇌ NADP + Vestitone  (cytosol)

Biosynthesis of ansamycins
1. sedoheptulose-7-phosphate:D-glyceraldehyde-3-phosphate, EC 2.2.1.1
   ribose-5-phosphate + Aminofructose 6-phosphate → Sedoheptulose7-phosphate + Iminoerythrose 4-phosphate  (cytosol)
2. rxn04447
   NADH + H+ + UDP-3-ketoglucose → NAD + UDP-glucose  (cytosol)

Biosynthesis of vancomycin group antibiotics
1. rxn04480
   H+ + Pyridoxamine phosphate + dTDP 1-ester with (6R)-5,6-dihydro-4-hydroxy-6-methyl-5-oxo-2H-pyran ⇌ Pyridoxal phosphate + dTDP-3-amino-2,3,6-trideoxy-D-threo-hexopyranos-4-ulose  (cytosol)

Tropane, piperidine and pyridine alkaloid biosynthesis
1. carboxylesterase, EC 3.1.1.1
   H2O + Cocaine → H+ + Benzoate + Methyl ecgonine  (cytosol)

Naphthalene degradation
1. alcohol:NAD+ oxidoreductase, EC 1.1.1.1
   NADH + H+ + 1-Naphthaldehyde → NAD + 1-Naphthalenemethanol  (cytosol)
2. alcohol:NAD+ oxidoreductase, EC 1.1.1.1
   NADH + H+ + 2-Naphthaldehyde → NAD + (2-Naphthyl)methanol  (cytosol)

Metabolism of xenobiotics by cytochrome P450
1. 1,2-Dihydronaphthalene-1,2-diol dehydrogenase, EC 1.3.1.20
   NADP + 1,2-Dihydronaphthalene-1,2-diol → NADPH + H+ + 1,2-Naphthalenediol  (cytosol)
2. Trichloroethanol:NAD+ oxidoreductase, EC 1.1.1.1
   NADH + H+ + Chloral hydrate → H2O + NAD + Trichloroethanol  (cytosol)

adenosylcobalamin biosynthesis II (aerobic)
1. S-adenosyl-L-methionine:precorrin-1 C-methyltransferase, EC 2.1.1.107
   S-Adenosyl-homocysteine + H+ + Precorrin 2 → S-Adenosyl-L-methionine + Precorrin 1  (cytosol)
2. S-adenosyl-L-methionine:uroporphyrinogen-III C-methyltransferase, EC 2.1.1.107
   S-Adenosyl-homocysteine + H+ + Precorrin 1 → S-Adenosyl-L-methionine + UroporphyrinogenIII  (cytosol)

kojibiose degradation
1. 2-alpha-D-glucosyl-D-glucose:phosphate beta-D-glucosyltransferase, EC 2.4.1.230
   Phosphate + H+ + 2-alpha-D-Glucosyl-D-glucose ⇌ D-Glucose + beta-D-Glucose 1-phosphate  (cytosol)

oxalate degradation II
1. formyl-CoA:oxalate CoA-transferase, EC 2.8.3.16
   Oxalate + Formyl-CoA ⇌ Formate + Oxalyl-CoA  (cytosol)

long-chain fatty acid activation
1. fatty-acid--CoA ligase (tetradecanoate), EC 6.2.1.3
   ATP + CoA + H+ + Myristic acid → PPi + AMP + Myristoyl-CoA  (cytosol)

Fatty Acid Degradation
1. primary_alcohol:NAD+ oxidoreductase, EC 1.1.1.1, 1.1.1.71
   NADH + H+ + RCHO → NAD + 1-Alcohol  (cytosol)
2. Rubredoxin:NAD+ oxidoreductase, EC 1.18.1.1, 1.18.1.4
   NAD + Reduced rubredoxin ⇌ NADH + H+ + Oxidized rubredoxin  (cytosol)

S-adenosyl-L-methionine cycle I
1. S-(5-deoxy-D-ribos-5-yl)-L-homocysteine homocysteine-lyase, EC 4.4.1.21
   S-Ribosylhomocysteine → Homocysteine + 4-5-dihydroxy-2-3-pentanedione  (cytosol)

Ether lipid metabolism
1. rxn06663, EC 1.1.1.101
   NADPH + H+ + O-Alkylglycerone phosphate → NADP + 1-Alkyl-sn-glycero-3-phosphate  (cytosol)
2. Acetyl-CoA:1-alkyl-sn-glycero-3-phosphate 2-O-acetyltransferase, EC 2.3.1.51
   Acyl-CoA + 1-Alkyl-sn-glycero-3-phosphate → CoA + 2-Acyl-1-alkyl-sn-glycero-3-phosphate  (cytosol)

Glycosphingolipid biosynthesis - ganglio series
1. D-Galactosyl-N-acetyl-D-galactosaminyl-(N-acetylneuraminyl)-D-, EC 3.2.1.23
   H2O + GM1 → Galactose + GM2  (cytosol)
2. N-Acetyl-D-galactosaminyl-(N-acetylneuraminyl)-D-galactosyl-D-, EC 3.2.1.52
   H2O + GM2 → N-Acetyl-D-chondrosamine + GM3  (cytosol)

UREA CYCLE
1. rxn07456, EC 6.3.5.5
   2 ATP + NH3 + H2CO3 → 2 ADP + Phosphate + H+ + Carbamoylphosphate  (cytosol)

vancomycin resistance I
1. D-Ala-D-Ala dipeptidase, EC 3.4.13.22, 3.4.17.14
   H2O + Ala-Ala ⇌ 2 D-Alanine  (cytosol)

superpathway of cytosolic glycolysis (plants), pyruvate dehydrogenase and TCA cycle
1. 2-Oxogluterate dehydrogenase, EC 1.2.4.2, 1.8.1.4, 2.3.1.61
   NAD + CoA + 2-Oxoglutarate → NADH + CO2 + Succinyl-CoA  (cytosol)

superpathway of fatty acid biosynthesis II (plant)
1. enoyl-[acyl-carrier-protein] reductase (NADH) (n-C16:0), EC 1.3.1.9
   NADH + H+ + (2E)-Hexadecenoyl-[acp] → NAD + Palmitoyl-ACP  (cytosol)

superpathway of branched chain amino acid biosynthesis
1. ketol-acid reductoisomerase (2-Acetolactate), EC 1.1.1.86
   NADPH + H+ + 2-Aceto-2-hydroxybutanoate → NADP + 2,3-Dihydroxy-3-methylvalerate  (cytosol)

spermine and spermidine degradation I
1. Spermidine acetyltransferase, EC 2.3.1.57
   Acetyl-CoA + Spermidine → CoA + H+ + N1-Acetylspermidine  (cytosol)

Xylene degradation
1. methylmalonate-semialdehyde dehydrogenase (propanol), EC 1.2.1.27
   NAD + CoA + Propanal → NADH + H+ + Propionyl-CoA  (cytosol)

superpathway of phospholipid biosynthesis I (bacteria)
1. stearoyl-glycerol-3-phosphate O-acyltransferase, EC 2.3.1.15
   Glycerol-3-phosphate + strcoa → CoA + 1-octadecanoyl-sn-glycerol 3-phosphate  (cytosol)

fructoselysine and psicoselysine degradation
1. rxn11510, EC 2.7.1.-
   ATP + fructoselysine → ADP + Fructoselysine 6-phosphate  (cytosol)

Flavone and flavonol biosynthesis
1. beta-D-glucuronoside glucuronosohydrolase, EC 3.2.1.31
   H2O + Luteolin 7-O-[beta-D-glucuronosyl-(1->2)-beta-D-glucuronide]-4'-O-beta-D- glucuronide → Glucuronate + Luteolin 7-O-beta-D-diglucuronide  (cytosol)

1,5-anhydrofructose degradation
1. 1,5-anhydro-D-mannitol:NADP+ oxidoreductase, EC 1.1.1.292
   NADPH + H+ + 1,5-Anhydro-D-fructose → NADP + 1,5-Anhydro-D-mannitol  (cytosol)

ATP biosynthesis
1. ATP synthase (four protons for one ATP) (periplasm), EC 3.6.3.14, 7.1.2.2
   ADP [cytosol] + Phosphate [cytosol] + 4 H+ [extracellularC] → H2O [cytosol] + ATP [cytosol] + 3 H+ [cytosol]

L-leucine degradation I
1. 4-Methyl-2-oxopentanoate:NAD+ oxidoreductase, EC 1.2.1.25
   ADP + Phosphate + Isovaleryl-CoA → ATP + CoA + Isovaleric acid  (cytosol)